Glycerophospholipid metabolism in Methanobrevibacter smithii ATCC 35061
Subsystem of Methanobrevibacter smithii ATCC 35061 (vivarium-collective/Rebekahs_Rotation_Project), a genome-scale metabolic model of Methanobrevibacter smithii ATCC 35061. It holds 29 reactions and 4 genes.

1. glycerol-3-phosphate cytidylyltransferase (G3PCT), EC 2.7.7.39
   CTP + Glycerol 3-phosphate + H+ → CDPglycerol + Diphosphate  (cytoplasm)
   Genes: peg.1506

2. Glycerol-3-Phosphate Dehydrogenase (NAD) (G3PD1), EC 1.1.1.94
   Glycerol 3-phosphate + NAD+ ⇌ Dihydroxyacetone phosphate + H+ + NADH  (cytoplasm)
   Genes: peg.1531

3. glycerol-3-phosphate dehydrogenase (NADP) (G3PD2), EC 1.1.1.94
   Glycerol 3-phosphate + NADP+ ⇌ Dihydroxyacetone phosphate + H+ + NADPH  (cytoplasm)
   Genes: peg.1531
   KEGG R00844

4. Phosphatidylglycerol synthase (n-C12:0) (PGSA120), EC 2.7.8.5
   CDP-1,2-didodecanoylglycerol + Glycerol 3-phosphate → CMP + H+ + Phosphatidylglycerophosphate (didodecanoyl, n-C12:0)  (cytoplasm)
   Genes: peg.609

5. Phosphatidylglycerol synthase (n-C14:0) (PGSA140), EC 2.7.8.5
   CDP-1,2-ditetradecanoylglycerol + Glycerol 3-phosphate → CMP + H+ + Phosphatidylglycerophosphate (ditetradecanoyl, n-C14:0)  (cytoplasm)
   Genes: peg.609

6. Phosphatidylglycerol synthase (n-C14:1) (PGSA141), EC 2.7.8.5
   CDP-1,2-ditetradec-7-enoylglycerol + Glycerol 3-phosphate → CMP + H+ + Phosphatidylglycerophosphate (ditetradec-7-enoyl, n-C14:1)  (cytoplasm)
   Genes: peg.609

7. Phosphatidylglycerol synthase (n-C16:0) (PGSA160), EC 2.7.8.5
   CDP-1,2-dihexadecanoylglycerol + Glycerol 3-phosphate → CMP + H+ + Phosphatidylglycerophosphate (dihexadecanoyl, n-C16:0)  (cytoplasm)
   Genes: peg.609

8. Phosphatidylglycerol synthase (n-C16:1) (PGSA161), EC 2.7.8.5
   CDP-1,2-dihexadec-9-enoylglycerol + Glycerol 3-phosphate → CMP + H+ + Phosphatidylglycerophosphate (dihexadec-9-enoyl, n-C16:1)  (cytoplasm)
   Genes: peg.609

9. Phosphatidylglycerol synthase (n-C18:0) (PGSA180), EC 2.7.8.5
   CDP-1,2-dioctadecanoylglycerol + Glycerol 3-phosphate → CMP + H+ + Phosphatidylglycerophosphate (dioctadecanoyl, n-C18:0)  (cytoplasm)
   Genes: peg.609

10. Phosphatidylglycerol synthase (n-C18:1) (PGSA181), EC 2.7.8.5
   CDP-1,2-dioctadec-11-enoylglycerol + Glycerol 3-phosphate → CMP + H+ + Phosphatidylglycerophosphate (dioctadec-11-enoyl, n-C18:1)  (cytoplasm)
   Genes: peg.609

11. anteisopentadecanoyl-CDPdiacylglycerolsn-glycerol-3-phosphate 3-phosphatidyltransferase (PGSAAI15), EC 2.7.8.5
   CDP-1,2-dianteisopentadecanoylglycerol (12-methyl-tetradecanoyl, anteiso-C15) + Glycerol 3-phosphate → CMP + H+ + Phosphatidylglycerophosphate (12-methyl-tetradecanoyl, anteiso-C15)  (cytoplasm)
   Genes: peg.609

12. anteisoheptadecanoyl-CDPdiacylglycerolsn-glycerol-3-phosphate 3-phosphatidyltransferase (PGSAAI17), EC 2.7.8.5
   CDP-1,2-dianteisoheptadecanoylglycerol (14-methyl-hexadecanoyl, anteiso-C17) + Glycerol 3-phosphate → CMP + H+ + Phosphatidylglycerophosphate (14-methyl-hexadecanoyl, anteiso-C17)  (cytoplasm)
   Genes: peg.609

13. isotetradecanoyl-CDPdiacylglycerolsn-glycerol-3-phosphate 3-phosphatidyltransferase (PGSAI14), EC 2.7.8.5
   CDP-1,2-diisotetradecanoylglycerol (12-methyl-tridecanoyl, iso-C14) + Glycerol 3-phosphate → CMP + H+ + Phosphatidylglycerophosphate (12-methyltridecanoyl, iso-C14)  (cytoplasm)
   Genes: peg.609

14. isopentadecanoyl-CDPdiacylglycerolsn-glycerol-3-phosphate 3-phosphatidyltransferase (PGSAI15), EC 2.7.8.5
   CDP-1,2-diisopentadecanoylglycerol (13-methyl-tetradecanoyl, iso-C15) + Glycerol 3-phosphate → CMP + H+ + Phosphatidylglycerophosphate (13-methyltetradecanoyl, iso-C15)  (cytoplasm)
   Genes: peg.609

15. isohexadecanoyl-CDPdiacylglycerolsn-glycerol-3-phosphate 3-phosphatidyltransferase (PGSAI16), EC 2.7.8.5
   CDP-1,2-diisohexadecanoylglycerol (14-methyl-pentadecanoyl, iso-C16) + Glycerol 3-phosphate → CMP + H+ + Phosphatidylglycerophosphate (14-methylpentadecanoyl, iso-C16)  (cytoplasm)
   Genes: peg.609

16. isoheptadecanoyl-CDPdiacylglycerolsn-glycerol-3-phosphate 3-phosphatidyltransferase (PGSAI17), EC 2.7.8.5
   CDP-1,2-diisoheptadecanoylglycerol (15-methyl-hexadecanoyl, iso-C17) + Glycerol 3-phosphate → CMP + H+ + Phosphatidylglycerophosphate (15-methyl-hexadecanoyl, iso-C17)  (cytoplasm)
   Genes: peg.609

17. Phosphatidylserine syntase (n-C12:0) (PSSA120), EC 2.7.8.8
   CDP-1,2-didodecanoylglycerol + L-serine → CMP + H+ + phosphatidylserine (didodecanoyl, n-C12:0)  (cytoplasm)
   Genes: peg.979

18. Phosphatidylserine syntase (n-C14:0) (PSSA140), EC 2.7.8.8
   CDP-1,2-ditetradecanoylglycerol + L-serine → CMP + H+ + phosphatidylserine (ditetradecanoyl, n-C14:0)  (cytoplasm)
   Genes: peg.979

19. Phosphatidylserine syntase (n-C14:1) (PSSA141), EC 2.7.8.8
   CDP-1,2-ditetradec-7-enoylglycerol + L-serine → CMP + H+ + phosphatidylserine (ditetradec-7-enoyl, n-C14:1)  (cytoplasm)
   Genes: peg.979

20. Phosphatidylserine syntase (n-C16:0) (PSSA160), EC 2.7.8.8
   CDP-1,2-dihexadecanoylglycerol + L-serine → CMP + H+ + phosphatidylserine (dihexadecanoyl, n-C16:0)  (cytoplasm)
   Genes: peg.979

21. Phosphatidylserine syntase (n-C16:1) (PSSA161), EC 2.7.8.8
   CDP-1,2-dihexadec-9-enoylglycerol + L-serine → CMP + H+ + phosphatidylserine (dihexadec-9-enoyl, n-C16:1)  (cytoplasm)
   Genes: peg.979

22. Phosphatidylserine syntase (n-C18:0) (PSSA180), EC 2.7.8.8
   CDP-1,2-dioctadecanoylglycerol + L-serine → CMP + H+ + phosphatidylserine (dioctadecanoyl, n-C18:0)  (cytoplasm)
   Genes: peg.979

23. Phosphatidylserine syntase (n-C18:1) (PSSA181), EC 2.7.8.8
   CDP-1,2-dioctadec-11-enoylglycerol + L-serine → CMP + H+ + phosphatidylserine (dioctadec-11-enoyl, n-C18:1)  (cytoplasm)
   Genes: peg.979

24. anteisopentadecanoyl-CDPdiacylglycerol-serine O-phosphatidyltransferase (PSSAAI15), EC 2.7.8.8
   CDP-1,2-dianteisopentadecanoylglycerol (12-methyl-tetradecanoyl, anteiso-C15) + L-serine → CMP + H+ + Phosphatidylserine (12-methyl-tetradecanoyl, anteiso-C15)  (cytoplasm)
   Genes: peg.979

25. anteisoheptadecanoyl-CDPdiacylglycerol-serine O-phosphatidyltransferase (PSSAAI17), EC 2.7.8.8
   CDP-1,2-dianteisoheptadecanoylglycerol (14-methyl-hexadecanoyl, anteiso-C17) + L-serine → CMP + H+ + Phosphatidylserine (14-methyl-hexadecanoyl, anteiso-C17)  (cytoplasm)
   Genes: peg.979

26. isotetradecanoyl-CDPdiacylglycerol-serine O-phosphatidyltransferase (PSSAI14), EC 2.7.8.8
   CDP-1,2-diisotetradecanoylglycerol (12-methyl-tridecanoyl, iso-C14) + L-serine → CMP + H+ + Phosphatidylserine (12-methyl-tridecanoyl, iso-C14)  (cytoplasm)
   Genes: peg.979

27. isopentadecanoyl-CDPdiacylglycerol-serine O-phosphatidyltransferase (PSSAI15), EC 2.7.8.8
   CDP-1,2-diisopentadecanoylglycerol (13-methyl-tetradecanoyl, iso-C15) + L-serine → CMP + H+ + Phosphatidylserine (13-methyl-tetradecanoyl, iso-C15)  (cytoplasm)
   Genes: peg.979

28. isohexadecanoyl-CDPdiacylglycerol-serine O-phosphatidyltransferase (PSSAI16), EC 2.7.8.8
   CDP-1,2-diisohexadecanoylglycerol (14-methyl-pentadecanoyl, iso-C16) + L-serine → CMP + H+ + Phosphatidylserine (14-methyl-pentadecanoyl, iso-C16)  (cytoplasm)
   Genes: peg.979

29. isoheptadecanoyl-CDPdiacylglycerol-serine O-phosphatidyltransferase (PSSAI17), EC 2.7.8.8
   CDP-1,2-diisoheptadecanoylglycerol (15-methyl-hexadecanoyl, iso-C17) + L-serine → CMP + H+ + Phosphatidylserine (15-methyl-hexadecanoyl, iso-C17)  (cytoplasm)
   Genes: peg.979

Genes: peg.1506, peg.1531, peg.609, peg.979